Heme and Siroheme Biosynthesis in Streptomyces coelicolor A3(2)
Subsystem of Streptomyces coelicolor A3(2) SEED model (ModelSEED/ProjectNotebooks), a genome-scale metabolic model of Streptomyces coelicolor A3(2). It holds 12 reactions and 12 genes.

1. S-Adenosyl-L-methionine:uroporphyrin-III C-methyltransferase (rxn02056), EC 4.99.1.4
   2 H+ + Siroheme <-> Sirohydrochlorin + Fe2+  (cytosol)
   Genes: peg.1520 or peg.2436 or peg.6038

2. S-Adenosyl-L-methionine:uroporphyrin-III C-methyltransferase (rxn02774), EC 1.3.1.76
   NAD + Precorrin 2 <-> NADH + H+ + Sirohydrochlorin  (cytosol)
   Genes: peg.1520 or peg.3277

3. Protoporphyrin ferro-lyase (rxn00224), EC 4.99.1.1
   Protoporphyrin + Fe2+ <-> Heme + 2 H+  (cytosol)
   Genes: peg.5808

4. L-glutamate-semialdehyde: NADP+ (rxn06591), EC 1.2.1.70
   NADPH + H+ + L-Glutamyl-tRNA-Glu <-> NADP + L-Glutamate1-semialdehyde + tRNA-Glu  (cytosol)
   Genes: peg.3279

5. (S)-4-Amino-5-oxopentanoate 4,5-aminomutase (rxn01629), EC 5.4.3.8
   5-Aminolevulinate <-> L-Glutamate1-semialdehyde  (cytosol)
   Genes: peg.4424

6. Protoporphyrinogen-IX:oxygen oxidoreductase (rxn02304), EC 1.3.3.4
   3 O2 + 2 ProtoporphyrinogenIX <-> 6 H2O + 2 Protoporphyrin  (cytosol)
   Genes: peg.5986

7. 5-Aminolevulinate hydro-lyase(adding 5-aminolevulinate and (rxn00029), EC 4.2.1.24
   2 5-Aminolevulinate -> 2 H2O + H+ + Porphobilinogen  (cytosol)
   Genes: peg.3271

8. Porphobilinogen ammonia-lyase (polymerizing) (rxn00060), EC 2.5.1.61
   H2O + 4 Porphobilinogen -> 4 NH3 + Hydroxymethylbilane  (cytosol)
   Genes: peg.3278 or peg.7277

9. Hydroxymethylbilane hydro-lyase(cyclizing) (rxn02264), EC 4.2.1.75
   Hydroxymethylbilane <-> H2O + UroporphyrinogenIII  (cytosol)
   Genes: peg.3277

10. Uroporphyrinogen-III carboxy-lyase (rxn02288), EC 4.1.1.37
   4 H+ + UroporphyrinogenIII <-> 4 CO2 + CoproporphyrinogenIII  (cytosol)
   Genes: peg.5976

11. S-Adenosyl-L-methionine:uroporphyrin-III C-methyltransferase (rxn02287), EC 2.1.1.107
   2 S-Adenosyl-L-methionine + UroporphyrinogenIII <-> 2 S-Adenosyl-homocysteine + 2 H+ + Precorrin 2  (cytosol)
   Genes: peg.1520 or peg.3277

12. Uroporphyrinogen I carboxy-lyase (rxn03384), EC 4.1.1.37
   4 H+ + UroporphyrinogenI <-> 4 CO2 + CoproporphyrinogenI  (cytosol)
   Genes: peg.5976